GCA_900447045.1 (dienerlab/2026_strain_course): formaldehyde oxidation II (glutathione-dependent)
Organism: an organism or community that the file does not name
3 reactions and 1 gene.

- NAD + S-(Hydroxymethyl)glutathione -> H+ + NADH + S-Formylglutathione in the cytosol. S-(hydroxymethyl)glutathione dehydrogenase (EC 1.1.1.284), encoded by UAWH01000005_1_45.
- NAD + GSH + Formaldehyde <-> H+ + NADH + S-Formylglutathione in the cytosol. NAD-linked formaldehyde dehydrogenase (EC 1.1.1.284), encoded by UAWH01000005_1_45.
- NADP + S-(Hydroxymethyl)glutathione -> H+ + NADPH + S-Formylglutathione in the cytosol. S-(hydroxymethyl)glutathione:NADP+ oxidoreductase (EC 1.1.1.284), encoded by UAWH01000005_1_45.